Galactose metabolism in an organism or community that the file does not name
Subsystem of Automatically generated from KEGG database (eljungqvist/eciGEL), a genome-scale metabolic model of an organism or community that the file does not name. It holds 15 reactions and 11 genes.

reaction | equation | compartment | EC | gene rule | PMID
R01094: D-galactose:NAD+ 1-oxidoreductase | NAD+ + D-Galactose => NADH + H+ + D-Galactono-1,4-lactone | cytosol | 1.1.1.48 | IB49_15210 | -
R01097: D-Galactose:NADP+ 1-oxidoreductase | NADP+ + D-Galactose => NADPH + H+ + D-Galactono-1,4-lactone | cytosol | 1.1.1.48, 1.1.1.120 | IB49_15210 | -
R02410: Raffinose fructohydrolase | H2O + Raffinose => D-Fructose + Melibiose | cytosol | 3.2.1.26 | IB49_09760 | -
R02928: galactitol:NAD+ 2-oxidoreductase | NAD+ + Galactitol <=> NADH + H+ + D-Tagatose | cytosol | 1.1.1.16 | IB49_16180 | -
R03256: Lactose 6-phosphate 6-phosphogalactohydrolase | H2O + Lactose 6'-phosphate <=> beta-D-Glucose + D-Galactose 6-phosphate | cytosol | 3.2.1.85 | IB49_08540 | -
R03387: ATP:2-dehydro-3-deoxy-D-galactonate 6-phosphotransferase | ATP + 2-Dehydro-3-deoxy-D-galactonate => ADP + H+ + 2-Dehydro-3-deoxy-6-phospho-D-galactonate | cytosol | 2.7.1.58, 2.7.1.178 | IB49_01640 | -
R03635: Stachyose fructohydrolase | H2O + Stachyose => D-Fructose + D-Gal alpha 1->6D-Gal alpha 1->6D-Glucose | cytosol | 3.2.1.26 | IB49_09760 | -
R05168: N-acetyl-D-galactosamine 6-phosphate amidohydrolase | H2O + N-Acetyl-D-galactosamine 6-phosphate => Acetate + H+ + D-Galactosamine 6-phosphate | cytosol | 3.5.1.25 | IB49_03170 | -
R08365: rxn11877 | H2O + D-Galactosamine 6-phosphate <=> Ammonia + D-Tagatose 6-phosphate | cytosol | 5.3.1.- | IB49_03165 | -
R03236: ATP:D-tagatose-6-phosphate 1-phosphotransferase | ATP + D-Tagatose 6-phosphate => ADP + H+ + D-Tagatose 1,6-bisphosphate | cytosol | 2.7.1.11, 2.7.1.56, 2.7.1.144 | IB49_05585 or IB49_01215 | -
R01069: D-tagatose 1,6-bisphosphate D-glyceraldehyde-3-phosphate-lyase (glycerone-phosphate-forming) | D-Tagatose 1,6-bisphosphate <=> Glycerone phosphate + D-Glyceraldehyde 3-phosphate | cytosol | 4.1.2.40 | IB49_09485 | -
R03237: CTP:D-tagatose 6-phosphate 1-phosphotransferase | CTP + D-Tagatose 6-phosphate => H+ + CDP + D-Tagatose 1,6-bisphosphate | cytosol | 2.7.1.11 | IB49_05585 or IB49_01215 | -
R03238: UTP:D-tagatose 6-phosphate 1-phosphotransferase | UTP + D-Tagatose 6-phosphate => UDP + H+ + D-Tagatose 1,6-bisphosphate | cytosol | 2.7.1.11 | IB49_05585 or IB49_01215 | -
R03239: ITP:D-tagatose 6-phosphate 1-phosphotransferase | ITP + D-Tagatose 6-phosphate => H+ + IDP + D-Tagatose 1,6-bisphosphate | cytosol | 2.7.1.11 | IB49_05585 or IB49_01215 | -
R10619: D-galactose 1-epimerase; | D-Galactose <=> alpha-D-Galactose | cytosol | 5.1.3.3 | IB49_01380 | -

Genes: IB49_09485, IB49_15210, IB49_09760, IB49_16180, IB49_05585, IB49_01215, IB49_08540, IB49_01640, IB49_03170, IB49_03165, IB49_01380